Corynebacterium_ureicelerivorans (opencobra/cobratoolbox): genome-scale metabolic model of Corynebacterium ureicelerivorans
File Corynebacterium_ureicelerivorans.mat in the GitHub repository opencobra/cobratoolbox.

The model has 1183 reactions, 1094 metabolites and 592 genes. Metabolites by compartment: cytosol 954, extracellular space 140.

Subsystems (reactions, genes):
- Transport, extracellular: 157, 67
- Exchange/demand reaction: 148, 104
- Glycerophospholipid metabolism: 137, 20
- Fatty acid synthesis: 86, 5
- Nucleotide interconversion: 50, 31
- Cell wall biosynthesis: 41, 22
- Lipopolysaccharide biosynthesis: 29, 2
- Valine, leucine, and isoleucine metabolism: 26, 14
- Glycolysis/gluconeogenesis: 26, 30
- Folate metabolism: 26, 19
- Arginine and proline metabolism: 23, 25
- Citric acid cycle: 19, 10
- Peptide metabolism: 18, 5
- Methionine and cysteine metabolism: 17, 15
- Pentose phosphate pathway: 17, 13
- Pyruvate metabolism: 16, 19
- Glycine, serine, alanine, and threonine metabolism: 15, 21
- Terpenoid backbone biosynthesis: 14, 8
- NAD metabolism: 14, 13
- CoA synthesis: 12, 8
- Tryptophan metabolism: 12, 10
- Purine synthesis: 12, 14
- Ubiquinone and other terpenoid-quinone biosynthesis: 12, 6
- Vitamin B2 metabolism: 12, 11
- Histidine metabolism: 12, 14
- Pyrimidine synthesis: 11, 16
- Phenylalanine metabolism: 11, 10
- Lysine metabolism: 10, 10
- Propanoate metabolism: 10, 14
- Vitamin B12 metabolism: 10, 4
- Thiamine metabolism: 10, 12
- Alanine and aspartate metabolism: 10, 11
- Heme synthesis: 10, 9
- Aminosugar metabolism: 9, 10
- Reactions with no subsystem: 9, 12
- Starch and sucrose metabolism: 8, 5
- Pyrimidine catabolism: 8, 8
- Fructose and mannose metabolism: 8, 9
- Vitamin B6 metabolism: 7, 6
- Urea cycle: 7, 10
- Tyrosine metabolism: 6, 8
- Pentose and glucuronate interconversions: 6, 6
- beta-Alanine metabolism: 5, 5
- Butanoate metabolism: 5, 3
- Biotin metabolism: 5, 9
- Sulfur metabolism: 5, 7
- Unassigned: 5, 7
- Purine catabolism: 4, 9
- Glutathione metabolism: 4, 6
- Nucleotide salvage pathway: 4, 4
- Galactose metabolism: 4, 5
- Cholesterol metabolism: 4, 4
- Glyoxylate and dicarboxylate metabolism: 4, 6
- Glutamate metabolism: 4, 7
- Fatty acid oxidation: 3, 2
- Oxidative phosphorylation: 3, 4
- Miscellaneous: 3, 2
- ROS detoxification: 3, 4
- Aminobenzoate degradation: 2, 3
- Nucleotide sugar metabolism: 2, 2
- tRNA Charging: 2, 2
- Nitrogen metabolism: 2, 1
- Others: 2, 6
- Bile acid synthesis: 2, 3
- Ascorbate and aldarate metabolism: 1, 1
- Tetrahydrobiopterin metabolism: 1, 1
- Aminophosphonate metabolism: 1, 1
- Vitamin A metabolism: 1, 2
- CoA catabolism: 1, 1

Biomass reaction biomass471: 0.0030965 10-Formyltetrahydrofolate + 0.0030965 2-Demethylmenaquinone 8 + 0.0030965 5-Methyltetrahydrofolate + 0.0030965 acyl carrier protein + 0.025011 Peptidoglycan polymer (n subunits) + 0.0030965 Adenosylcobalamin + 0.42793 L-alanine + 0.0030965 S-Adenosyl-L-methionine + 0.2467 L-argininium(1+) + 0.20083 L-asparagine + 0.20083 L-aspartate(1-) + 40.1102 ATP + 0.0030965 calcium(2+) + 0.0030965 Chloride + 0.010648 cardiolipin (tetraoctadecanoyl, n-C18:0) + 0.010648 cardiolipin (14-methyl-hexadecanoyl, anteiso-C17) + 0.010648 cardiolipin (15-methyl-hexadecanoyl, iso-C17) + 0.0030965 Coenzyme A + 0.0030965 Co2+ + 0.025011 core oligosaccharide lipid A + 0.084104 CTP + 0.0030965 Cu2+ + 0.076146 L-cysteine + 0.011211 dATP + 0.020825 dCTP + 0.020825 dGTP + DNA replication + 0.011211 dTTP + 0.0030965 Flavin adenine dinucleotide oxidized + 0.0030965 Fe2+ + 0.0030965 Fe3+ + 0.21909 L-glutamine + 0.21909 L-glutamate(1-) + 0.50987 Glycine + 0.0030965 Reduced glutathione + 0.13541 GTP + 35.5403 Water + 0.079264 L-histidine + 0.2418 L-isoleucine + 0.0030965 potassium + 0.37539 L-leucine + 0.28544 L-lysinium(1+) + 0.1278 L-methionine + 0.0030965 magnesium + 0.0030965 Mn2+ + 0.0030965 Menaquinone 8 + 0.0030965 Nicotinamide adenine dinucleotide + 0.0030965 Nicotinamide adenine dinucleotide phosphate + 0.010648 phosphatidylethanolamine (dioctadecanoyl, n-C18:0) + 0.010648 Phosphatidylethanolamine (14-methyl-hexadecanoyl, anteiso-C17) + 0.010648 Phosphatidylethanolamine (15-methyl-hexadecanoyl, iso-C17) + 0.010648 Phosphatidylglycerol (dioctadecanoyl, n-C18:0) + 0.010648 Phosphatidylglycerol (14-methyl-hexadecanoyl, anteiso-C17) + 0.010648 Phosphatidylglycerol (15-methyl-hexadecanoyl, iso-C17) + 0.15452 L-phenylalanine + 0.0030965 Protoheme + 0.18435 L-proline + Protein biosynthesis + 0.0030965 Putrescine + 0.0030965 Pyridoxal 5-phosphate + 0.0030965 Ubiquinone-8 + 0.0030965 Riboflavin + RNA transcription + 0.17946 L-serine + 0.0030965 Siroheme + 0.0030965 sulfate + 0.0030965 Spermidine + 0.0030965 5,6,7,8-Tetrahydrofolate + 0.0030965 Thiamine diphosphate + 0.21107 L-threonine + 0.047202 L-tryptophan + 0.12068 L-tyrosine + 0.025011 Undecaprenyl diphosphate + 0.090832 UTP + 0.35223 L-valine + 0.0030965 Zinc => 0.025011 Peptidoglycan polymer (n-1 subunits) + 40 ADP + 0.0030965 apoprotein + Produced biomass + 0.0030965 Cobinamide + 0.0030965 5,6-Dimethylbenzimidazole + 40 proton + 39.9969 hydrogenphosphate + 0.48459 Diphosphate